L_lactis_NZ9000 (DriesClose/Validation-PaRMMoSaHN): pentose phosphate pathway (non-oxidative branch) II
Organism: an organism or community that the file does not name
19 reactions and 6 genes.

1. diphosphate:D-fructose-6-phosphate 1-phosphotransferase (rxn00551_c0), EC 2.7.1.90
   PPi + D-fructose-6-phosphate => Phosphate + H+ + D-fructose-1,6-bisphosphate  (cytosol)
   Genes: KDHFCO_05860

2. D-fructose-1,6-bisphosphate D-glyceraldehyde-3-phosphate-lyase (glycerone-phosphate-forming) (rxn00786_c0), EC 4.1.2.13, 4.1.2.7
   D-fructose-1,6-bisphosphate <=> Glycerone-phosphate + Glyceraldehyde3-phosphate  (cytosol)
   Genes: KDHFCO_11230

3. Sedoheptulose 1,7-bisphosphate D-glyceraldehyde-3-phosphate-lyase (rxn01334_c0), EC 4.1.2.13, 4.1.2.7
   Sedoheptulose 1,7-bisphosphate <=> Glycerone-phosphate + D-Erythrose4-phosphate  (cytosol)
   Genes: KDHFCO_11230

4. D-Fructose 1-phosphate D-glyceraldehyde-3-phosphate-lyase (rxn01870_c0), EC 4.1.2.13, 4.1.2.7
   D-fructose-1-phosphate <=> Glycerone-phosphate + D-Glyceraldehyde  (cytosol)
   Genes: KDHFCO_11230

5. beta-D-fructose-1,6-bisphosphate D-glyceraldehyde-3-phosphate-lyase (glycerone-phosphate-forming) (rxn15116_c0), EC 4.1.2.13, 4.1.2.7
   1,6-di-O-phosphonato-beta-D-fructofuranose <=> Glycerone-phosphate + Glyceraldehyde3-phosphate  (cytosol)
   Genes: KDHFCO_11230

6. D-Fructose 6-phosphate:D-glyceraldehyde-3-phosphate glycolaldehyde transferase (rxn00785_c0), EC 2.2.1.1
   D-fructose-6-phosphate + Glyceraldehyde3-phosphate <=> D-Xylulose5-phosphate + D-Erythrose4-phosphate  (cytosol)
   Genes: KDHFCO_04545

7. D-Ribulose-5-phosphate 3-epimerase (rxn01116_c0), EC 5.1.3.1
   D-Ribulose5-phosphate <=> D-Xylulose5-phosphate  (cytosol)
   Genes: KDHFCO_05000 or KDHFCO_11400

8. Sedoheptulose-7-phosphate:D-glyceraldehyde-3-phosphate glycolaldehyde transferase (rxn01200_c0), EC 2.2.1.1
   Glyceraldehyde3-phosphate + Sedoheptulose7-phosphate <=> ribose-5-phosphate + D-Xylulose5-phosphate  (cytosol)
   Genes: KDHFCO_04545

9. D-ribose-5-phosphate aldose-ketose-isomerase (rxn00777_c0), EC 5.3.1.6
   ribose-5-phosphate <=> D-Ribulose5-phosphate  (cytosol)
   Genes: KDHFCO_13065

10. D-ribose-5-phosphate aldose-ketose-isomerase (rxn15114_c0), EC 5.3.1.6
   alpha-D-Ribose 5-phosphate <=> D-Ribulose5-phosphate  (cytosol)
   Genes: KDHFCO_13065

11. sedoheptulose-7-phosphate:D-glyceraldehyde-3-phosphate glycolaldehydetransferase (rxn04443_c0), EC 2.2.1.1
   ribose-5-phosphate + Aminofructose 6-phosphate <=> Sedoheptulose7-phosphate + Iminoerythrose 4-phosphate  (cytosol)
   Genes: KDHFCO_04545

12. D-Sedoheptulose-7-phosphate:thiamin diphosphate glycolaldehydetransferase (rxn04678_c0), EC 2.2.1.1
   TPP + Sedoheptulose7-phosphate <=> ribose-5-phosphate + 2-(1,2-Dihydroxyethyl)-TPP  (cytosol)
   Genes: KDHFCO_04545

13. D-xylulose-5-phosphate:thiamin diphosphate glycolaldehydetransferase (rxn04676_c0), EC 2.2.1.1
   TPP + D-Xylulose5-phosphate <=> Glyceraldehyde3-phosphate + 2-(1,2-Dihydroxyethyl)-TPP  (cytosol)
   Genes: KDHFCO_04545

14. Sedoheptulose-7-phosphate:D-glyceraldehyde-3-phosphate glycolaldehyde transferase (rxn15228_c0), EC 2.2.1.1
   Glyceraldehyde3-phosphate + Sedoheptulose7-phosphate <=> D-Xylulose5-phosphate + alpha-D-Ribose 5-phosphate  (cytosol)
   Genes: KDHFCO_04545

15. beta-D-Fructose 6-phosphate:D-glyceraldehyde-3-phosphate glycolaldehyde transferase (rxn15271_c0), EC 2.2.1.1
   Glyceraldehyde3-phosphate + 6-O-phosphonato-beta-D-fructofuranose <=> D-Xylulose5-phosphate + D-Erythrose4-phosphate  (cytosol)
   Genes: KDHFCO_04545

16. sedoheptulose-7-phosphate:D-glyceraldehyde-3-phosphate glycolaldehydetransferase (rxn15630_c0), EC 2.2.1.1
   Aminofructose 6-phosphate + alpha-D-Ribose 5-phosphate <=> Sedoheptulose7-phosphate + Iminoerythrose 4-phosphate  (cytosol)
   Genes: KDHFCO_04545

17. D-Sedoheptulose-7-phosphate:thiamin diphosphate glycolaldehydetransferase (rxn15640_c0), EC 2.2.1.1
   TPP + Sedoheptulose7-phosphate <=> 2-(1,2-Dihydroxyethyl)-TPP + alpha-D-Ribose 5-phosphate  (cytosol)
   Genes: KDHFCO_04545

18. diphosphate:beta-D-fructose-6-phosphate 1-phosphotransferase (rxn15298_c0), EC 2.7.1.90
   PPi + 6-O-phosphonato-beta-D-fructofuranose => Phosphate + H+ + 1,6-di-O-phosphonato-beta-D-fructofuranose  (cytosol)
   Genes: KDHFCO_05860

19. Ribulose Phosphate 3 Epimerase (rxn33862_c0), EC 5.1.3.1
   L-ribulose-5-phosphate <=> L-Xylulose 5-phosphate  (cytosol)
   Genes: KDHFCO_05000 or KDHFCO_11400